One subsystem of Lreu_draft_3_refined_part02 (Lactobacillus_reuteri_MM41A_GEM), a genome-scale metabolic model of Limosilactobacillus reuteri: 4 reactions and 8 genes.
The model file names no subsystems; reactions are grouped by the subsystem or pathway that their identifiers have in BiGG, VMH, KEGG or MetaCyc, so a group may be only a fragment of its pathway.

- L-Malate + NAD+ => CO2 + NADH + Pyruvate in the cytosol. Malic enzyme (NAD) (EC 1.1.1.39, 1.1.1.38), encoded by MBLCLPDI_01690.
- H2O + Diphosphate => H+ + 2 Phosphate in the cytosol. Inorganic diphosphatase (EC 3.6.1.1), encoded by MBLCLPDI_00873 or MBLCLPDI_00222 or b2744_missing or b4226_missing.
- H2O + Inorganic triphosphate => H+ + Phosphate + Diphosphate in the cytosol. Inorganic triphosphatase (EC 3.6.1.25), encoded by MBLCLPDI_00222 or b2744_missing or MBLCLPDI_00222 or MBLCLPDI_00367 or MBLCLPDI_00365.
- ATP + Oxaloacetate => ADP + CO2 + Phosphoenolpyruvate in the cytosol. phosphoenolpyruvate carboxykinase (EC 4.1.1.49), encoded by MBLCLPDI_01450.

Subsystem: Anaplerotic Reactions